Cardiolipin Biosynthesis CL(18:0/20:5(5Z,8Z,11Z,14Z,17Z)/22:5(4Z,7Z,10Z,13Z,16Z)/16:0) (SMP0213274)

Organism: Homo sapiens
Category: Metabolite Pathway / Metabolic

Summary:
Cardiolipin (CL) is an important component of the inner mitochondrial membrane where it constitutes about 20% of the total lipid composition. It is essential for the optimal function of numerous enzymes that are involved in mitochondrial energy metabolism (Wikipedia). Cardiolipin biosynthesis occurs mainly in the mitochondria, but there also exists an alternative synthesis route for CDP-diacylglycerol that takes place in the endoplasmic reticulum. This second route may supplement this pathway. All membrane-localized enzymes are coloured dark green in the image. First, dihydroxyacetone phosphate (or glycerone phosphate) from glycolysis is used by the cytosolic enzyme glycerol-3-phosphate dehydrogenase [NAD(+)] to synthesize sn-glycerol 3-phosphate. Second, the mitochondrial outer membrane enzyme glycerol-3-phosphate acyltransferase esterifies an acyl-group to the sn-1 position of sn-glycerol 3-phosphate to form 1-acyl-sn-glycerol 3-phosphate (lysophosphatidic acid or LPA). Third, the enzyme 1-acyl-sn-glycerol-3-phosphate acyltransferase converts LPA into phosphatidic acid (PA or 1,2-diacyl-sn-glycerol 3-phosphate) by esterifying an acyl-group to the sn-2 position of the glycerol backbone. PA is then transferred to the inner mitochondrial membrane to continue cardiolipin synthesis. Fourth, magnesium-dependent phosphatidate cytidylyltransferase catalyzes the conversion of PA into CDP-diacylglycerol. Fifth, CDP-diacylglycerol--glycerol-3-phosphate 3-phosphatidyltransferase synthesizes phosphatidylglycerophosphate (PGP). Sixth, phosphatidylglycerophosphatase and protein-tyrosine phosphatase dephosphorylates PGP to form phosphatidylglycerol (PG). Last, cardiolipin synthase catalyzes the synthesis of cardiolipin by transferring a phosphatidyl group from a second CDP-diacylglycerol to PG. It requires a divalent metal cation cofactor.

Reactions among these elements:
1. Dihydroxyacetone phosphate + NADH => Glycerol 3-phosphate + NAD; enzyme: Glycerol-3-phosphate dehydrogenase [NAD(+)], cytoplasmic (GPD1)
2. CDP-DG(18:0/20:5(5Z,8Z,11Z,14Z,17Z)) + Glycerol 3-phosphate => PGP(18:0/20:5(5Z,8Z,11Z,14Z,17Z)) + Cytidine monophosphate; enzyme: CDP-diacylglycerol--glycerol-3-phosphate 3-phosphatidyltransferase, mitochondrial
3. LysoPA(18:0/0:0) + Eicosapentaenoyl-CoA => Coenzyme A + PA(18:0/20:5(5Z,8Z,11Z,14Z,17Z)); enzyme: 1-Acyl-sn-glycerol-3-phosphate acyltransferase epsilon

Proteins:
Glycerol-3-phosphate dehydrogenase [NAD(+)], cytoplasmic (GPD1, P21695); 1-Acyl-sn-glycerol-3-phosphate acyltransferase epsilon (AGPAT5, Q9NUQ2); Phosphatidate cytidylyltransferase 2 (CDS2, O95674); CDP-diacylglycerol--glycerol-3-phosphate 3-phosphatidyltransferase, mitochondrial (PGS1, Q32NB8); Phosphatidylglycerophosphatase and protein-tyrosine phosphatase 1 (PTPMT1, Q8WUK0); Cardiolipin synthase (CRLS1, Q9UJA2); Glycerol-3-phosphate acyltransferase

Genes in the diagram:
GPAM

Metabolites:
CDP-DG(18:0/20:5(5Z,8Z,11Z,14Z,17Z)); CDP-DG(22:5(4Z,7Z,10Z,13Z,16Z)/16:0); Coenzyme A; Cytidine monophosphate; Cytidine triphosphate; Dihydroxyacetone phosphate; Eicosapentaenoyl-CoA; Glycerol 3-phosphate; Heptadecanoyl-CoA; Hydrogen Ion; LysoPA(18:0/0:0); NAD; NADH; PA(18:0/20:5(5Z,8Z,11Z,14Z,17Z)); PG(16:0/16:0); PGP(18:0/20:5(5Z,8Z,11Z,14Z,17Z)); Phosphate; Pyrophosphate; Water

References:
PMID 16678169, PMID 21173190, PMID 22409430, PMID 18238778, PMID 24549054, PMID 7772607, PMID 14702039, PMID 17974005